One subsystem of bin_018 (David-Lee86/min-com-choc), a genome-scale metabolic model of an organism or community that the file does not name: 3 reactions and 5 genes.

reaction | equation | compartment | EC | gene rule | PMID
molybdate transport via ABC system | ATP [cytosol] + molybdate [extracellular] + H2O [cytosol] → ADP [cytosol] + phosphate [cytosol] + molybdate [cytosol] + H+ [cytosol] | several | - | (bin_018_contig168_19327_19737_+) or (bin_018_contig168_18196_18537_+) or (bin_018_contig168_18530_19321_+) | -
Cnx1 (ambiguous) | molybdopterin adenine dinucleotide + molybdate + H+ → MoO2-molybdopterin cofactor + AMP + H2O | cytosol | - | (bin_018_contig122_5252_6043_+) or (bin_018_contig122_6010_6459_+) | -
ATP:molybdopterin adenylyltransferase | H+ + molybdopterin + ATP → molybdopterin adenine dinucleotide + diphosphate | cytosol | - | - | -

Genes: bin_018_contig168_19327_19737_+, bin_018_contig168_18196_18537_+, bin_018_contig168_18530_19321_+, bin_018_contig122_5252_6043_+, bin_018_contig122_6010_6459_+

Subsystem: molybdenum cofactor biosynthesis